Nitrogen metabolism in Turneriella parva (strain ATCC BAA-1111 / DSM 21527 / NCTC 11395 / H)
Subsystem of Path2Models BMID000000142163, a genome-scale metabolic model of Turneriella parva (strain ATCC BAA-1111 / DSM 21527 / NCTC 11395 / H). It holds 9 reactions and 11 genes.
The model assigns no subsystems; reactions are grouped by the KEGG pathway of their KEGG reaction, so a group may be only a fragment of its pathway. Arrows are two-way because the pipeline did not curate directions.

1. L-Glutamate:ammonia ligase (ADP-forming) (MNXR32767_i), EC 6.3.1.2
   H(+) + L-glutamine zwitterion + ADP + phosphate ⇌ NH4(+) + ATP + L-glutamate  (intracellular)
   Genes: Turpa_3747 or Turpa_3989

2. L-Glutamate:NADP+ oxidoreductase (transaminating) (MNXR31609_i), EC 1.4.1.13
   H(+) + 2-oxoglutarate + L-glutamine zwitterion + NADPH ⇌ NADP(+) + 2 L-glutamate  (intracellular)
   Genes: Turpa_0898 or Turpa_0899 or Turpa_0113 or Turpa_1849 or Turpa_0317 or Turpa_0324

3. L-glutamate:NAD+ oxidoreductase (transaminating) (MNXR31608_i), EC 1.4.1.14
   H(+) + NADH(2-) + 2-oxoglutarate + L-glutamine zwitterion ⇌ NAD(+) + 2 L-glutamate  (intracellular)
   Genes: Turpa_0898 or Turpa_0899 or Turpa_0113 or Turpa_1849 or Turpa_0317 or Turpa_0324

4. L-glutamate:NAD+ oxidoreductase (deaminating) (MNXR32818_i), EC 1.4.1.2, 1.4.1.3, 1.4.1.4
   H2O + NAD(+) + L-glutamate ⇌ H(+) + NADH(2-) + NH4(+) + 2-oxoglutarate  (intracellular)
   Genes: Turpa_1849 or Turpa_0113 or Turpa_0898 or Turpa_0899

5. L-Glutamate:NADP+ oxidoreductase (deaminating) (MNXR33333_i), EC 1.4.1.13, 1.4.1.2, 1.4.1.3, 1.4.1.4
   H2O + NADP(+) + L-glutamate ⇌ H(+) + NH4(+) + 2-oxoglutarate + NADPH  (intracellular)
   Genes: Turpa_1849 or Turpa_0113 or Turpa_0898 or Turpa_0899

6. nitric-oxide:ferricytochrome-c oxidoreductase (MNXR14661_i), EC 1.7.2.1
   H2O + nitric oxide + ferricytochrome c ⇌ H(+) + nitrite + ferrocytochrome c  (intracellular)
   Genes: Turpa_2099

7. ethylnitronate:oxygen 2-oxidoreductase (nitrite-forming) (MNXR59104_i), EC 1.13.12.16
   H(+) + nitrite + H2O + flavin mononucleotide + acetaldehyde ⇌ FMNH2 + nitroethane + dioxygen  (intracellular)
   Genes: Turpa_3246

8. nitric-oxide:oxidized azurin oxidoreductase (MNXR59187_i), EC 1.7.2.1
   H2O + nitric oxide + an oxidized azurin ⇌ H(+) + nitrite + a reduced azurin  (intracellular)
   Genes: Turpa_2099

9. carbonate hydro-lyase (carbon-dioxide-forming) (MNXR2856_i), EC 1.6.5.4, 4.2.1.1
   H(+) + bicarbonate ⇌ CO(2) + H2O  (intracellular)
   Genes: Turpa_2944

Genes: Turpa_0898, Turpa_0899, Turpa_0113, Turpa_1849, Turpa_0317, Turpa_0324, Turpa_3747, Turpa_3989, Turpa_3246, Turpa_2099, Turpa_2944